One subsystem of HepG2_ecModel_batch_MEM (SysBioChalmers/EnzymeConstrained_humanModels), a genome-scale metabolic model of an organism or community that the file does not name: 4 reactions.
The model file names no subsystems; reactions are grouped by the subsystem or pathway that their identifiers have in BiGG, VMH, KEGG or MetaCyc, so a group may be only a fragment of its pathway.

1. HMR_6974
   lysine => L-lysine + H2O  (cytosol)

2. HMR_8017
   H2O + lysine + O2 => 6-amino-2-oxohexanoate + H2O2 + NH3  (peroxisome)

3. HMR_8018
   6-amino-2-oxohexanoate => delta1-piperideine-2-carboxylate + H2O  (peroxisome)

4. HMR_8019
   delta1-piperideine-2-carboxylate + H+ + NADH => L-pipecolate + NAD+  (peroxisome)

Subsystem: Lysine metabolism